One subsystem of BiGGr 562_29032, a genome-scale metabolic model of Escherichia coli (genome 562.29032): 8 reactions and 2 genes.
The model file names no subsystems; reactions are grouped by the subsystem or pathway that their identifiers have in BiGG, VMH, KEGG or MetaCyc, so a group may be only a fragment of its pathway.

- ADP(3-) + (S)-NADPHX(4-) → adenosine 5'-monophosphate(2-) + hydron + NADPH(4-) + phosphate in the cytosol. NADPHX dehydratase, encoded by KEJEIIOB_01192.
- H2O + NADPH(4-) → (R)-NADPHX(4-) in the cytosol. NADPH hydratase, encoded by KEJEIIOB_03655.
- (R)-NADPHX(4-) ⇌ (S)-NADPHX(4-) in the cytosol. NADPHX epimerase, encoded by KEJEIIOB_01192.
- H2O + NADPH(4-) → (S)-NADPHX(4-) in the cytosol. NADPH hydratase, encoded by KEJEIIOB_03655.
- H2O + NADH(2-) → (R)-NADHX(2-) in the cytosol. NADH hydratase, encoded by KEJEIIOB_03655.
- (S)-NADHX(2-) ⇌ (R)-NADHX(2-) in the cytosol. NADHX epimerase, encoded by KEJEIIOB_01192.
- ADP(3-) + (S)-NADHX(2-) → adenosine 5'-monophosphate(2-) + hydron + NADH(2-) + phosphate in the cytosol. NADHX dehydratase, encoded by KEJEIIOB_01192.
- H2O + NADH(2-) → (S)-NADHX(2-) in the cytosol. NADH hydratase, encoded by KEJEIIOB_03655.

Subsystem: Metabolite Repair